One subsystem of 1261065.4 (emmamglass/Gardnerella_Pangenome), a genome-scale metabolic model of Gardnerella vaginalis JCP8070: 20 reactions and 23 genes.
The model file names no subsystems; reactions are grouped by the subsystem or pathway that their identifiers have in BiGG, VMH, KEGG or MetaCyc, so a group may be only a fragment of its pathway.
The model names genes by KEGG entries, such as gvh:HMPREF9231_1070. These are probably homologs, not this organism's own genes.

1. Isoleucyl-tRNA synthetase, EC 6.1.1.5
   L-Isoleucine + tRNA(Ile) + ATP <-> L-Isoleucyl-tRNA(Ile) + PPi + AMP + H+  (cytosol)
   Genes: gvh:HMPREF9231_1070

2. Aspartyl-tRNA synthetase, EC 6.1.1.12, 6.1.1.23
   tRNA(Asp) + ATP + L-Aspartate <-> L-Aspartyl-tRNA(Asp) + PPi + AMP + H+  (cytosol)
   Genes: puv:PUV_24770 or gvg:HMPREF0421_20832

3. L-Aspartate:tRNAAsp ligase (AMP-forming), EC 6.1.1.23
   tRNA(Asn) + ATP + L-Aspartate <-> Asp-tRNA(Asn) + PPi + AMP  (cytosol)
   Genes: puv:PUV_24770

4. Asp-tRNA(Asn):L-glutamine amido-ligase (ADP-forming), EC 6.3.5.6
   Asn-tRNA(Asn) + ADP + Phosphate + L-Glutamate + 2 H+ <-> H2O + ATP + L-Glutamine + Asp-tRNA(Asn)  (cytosol)
   Genes: gvg:HMPREF0421_20065 or gvg:HMPREF0421_20063 or gvg:HMPREF0421_20064

5. Glu-Trna(Gln):L-Glutamine Amido-Ligase(Adp-Forming), EC 6.3.5.7
   Glu-tRNA(Gln) + H2O + ATP + L-Glutamine <-> Gln-tRNA(Gln) + ADP + Phosphate + L-Glutamate + H+  (cytosol)
   Genes: gvg:HMPREF0421_20065 or gvg:HMPREF0421_20063 or gvg:HMPREF0421_20064

6. Histidyl-tRNA synthetase, EC 6.1.1.21
   L-Histidine + tRNA(His) + ATP <-> L-Histidyl-tRNA(His) + PPi + AMP + H+  (cytosol)
   Genes: gvg:HMPREF0421_20833

7. L-Tryptophan -tRNA(Trp) ligase (AMP-forming), EC 6.1.1.2
   L-Tryptophan + tRNA(Trp) + ATP <-> L-Tryptophanyl-tRNA(Trp) + PPi + AMP + H+  (cytosol)
   Genes: gvg:HMPREF0421_20153

8. Glycine:tRNA(Gly) ligase (AMP-forming), EC 6.1.1.14
   Glycine + tRNA(Gly) + ATP <-> Glycyl-tRNA(Gly) + PPi + AMP + H+  (cytosol)
   Genes: gvg:HMPREF0421_20511

9. L-Valine:tRNAVal ligase (AMP-forming), EC 6.1.1.9
   tRNA(Val) + ATP + L-Valine <-> L-Valyl-tRNA(Val) + PPi + AMP + H+  (cytosol)
   Genes: gvh:HMPREF9231_0202

10. L-Proline:tRNA(Pro) ligase (AMP-forming), EC 6.1.1.15
   tRNA(Pro) + ATP + L-Proline <-> L-Prolyl-tRNA(Pro) + PPi + AMP + 2 H+  (cytosol)
   Genes: gvg:HMPREF0421_20938

11. L-Threonine:tRNA(Thr) ligase (AMP-forming), EC 6.1.1.3
   L-Threonine + tRNA(Thr) + ATP <-> L-Threonyl-tRNA(Thr) + PPi + AMP + 2 H+  (cytosol)
   Genes: gvg:HMPREF0421_20690

12. L-Serine:tRNA(Ser) ligase (AMP-forming), EC 6.1.1.11
   tRNA(Ser) + ATP + L-Serine <-> L-Seryl-tRNA(Ser) + PPi + AMP + 2 H+  (cytosol)
   Genes: gvg:HMPREF0421_20415

13. L-Leucine:tRNA(Leu) ligase (AMP-forming), EC 6.1.1.4
   L-Leucine + tRNA(Leu) + ATP <-> L-Leucyl-tRNA + PPi + AMP + H+  (cytosol)
   Genes: gvh:HMPREF9231_0829

14. L-Methionine:tRNAMet ligase (AMP-forming), EC 6.1.1.10
   L-Methionine + tRNA(Met) + ATP <-> PPi + AMP + H+ + L-Methionyl-tRNA  (cytosol)
   Genes: gvg:HMPREF0421_20283

15. L-Phenylalanine:tRNA(Ala) ligase (AMP-forming), EC 6.1.1.20
   tRNA(Phe) + ATP + L-Phenylalanine <-> L-Phenylalanyl-tRNA(Phe) + PPi + AMP + H+  (cytosol)
   Genes: gvh:HMPREF9231_0965 or gvg:HMPREF0421_20584

16. L-Cysteine:tRNA(Cys) ligase (AMP-forming), EC 6.1.1.16
   tRNA(Cys) + ATP + L-Cysteine <-> L-Cysteinyl-tRNA(Cys) + PPi + AMP + H+  (cytosol)
   Genes: gvh:HMPREF9231_0399

17. L-Lysine:tRNALys ligase (AMP-forming), EC 6.1.1.6
   L-Lysine + tRNA(Lys) + ATP <-> L-Lysyl-tRNA + PPi + AMP  (cytosol)
   Genes: roa:Pd630_LPD00070 or gvg:HMPREF0421_20537

18. Arginyl-tRNA synthetase, EC 6.1.1.19
   tRNA(Arg) + ATP + L-Arginine <-> L-Arginyl-tRNA + PPi + AMP + H+  (cytosol)
   Genes: gvg:HMPREF0421_21318

19. L-Tyrosine:tRNA(Tyr) ligase (AMP-forming), EC 6.1.1.1
   tRNA(Tyr) + ATP + L-Tyrosine <-> L-Tyrosyl-tRNA(Tyr) + PPi + AMP + H+  (cytosol)
   Genes: gvh:HMPREF9231_0961

20. Alanine---Trna Ligase, EC 6.1.1.7
   ATP + L-Alanine + tRNA(Ala) <-> PPi + AMP + H+ + L-Alanyl-tRNA  (cytosol)
   Genes: gvh:HMPREF9231_0443

Genes: gvh:HMPREF9231_1070, puv:PUV_24770, gvg:HMPREF0421_20832, gvg:HMPREF0421_20833, gvg:HMPREF0421_20153, gvg:HMPREF0421_20511, gvh:HMPREF9231_0202, gvg:HMPREF0421_20938, gvg:HMPREF0421_20065, gvg:HMPREF0421_20063, gvg:HMPREF0421_20064, gvg:HMPREF0421_20690, gvg:HMPREF0421_20415, gvh:HMPREF9231_0829, gvg:HMPREF0421_20283, gvh:HMPREF9231_0965, gvg:HMPREF0421_20584, gvh:HMPREF9231_0399, roa:Pd630_LPD00070, gvg:HMPREF0421_20537, gvg:HMPREF0421_21318, gvh:HMPREF9231_0961, gvh:HMPREF9231_0443

Subsystem: Aminoacyl-tRNA biosynthesis